2378.0 (lanl/friendlyNets): biotin biosynthesis I
Organism: Sporomusa ovata
6 reactions and 6 genes.
The model file names no subsystems; reactions are grouped by the subsystem or pathway that their identifiers have in BiGG, VMH, KEGG or MetaCyc, so a group may be only a fragment of its pathway.

reaction | equation | compartment | EC | gene rule | PMID
3-oxo-glutaryl-[acp] methyl ester synthase | Malonyl-acp-methyl-ester + Malonyl-acyl-carrierprotein- <=> CO2 + ACP + 3-Ketoglutaryl-ACP-methyl-ester | cytosol | - | WP_021167515.1 | -
3-oxo-glutaryl-[acp] methyl ester reductase | 3-Ketoglutaryl-ACP-methyl-ester + NADPH + H+ <=> 3-Hydroxyglutaryl-ACP-methyl-ester + NADP | cytosol | 1.1.1.100 | WP_021167512.1 | -
RXN-11477 | 3-Hydroxyglutaryl-ACP-methyl-ester => Enoylglutaryl-ACP-methyl-esters + H2O | cytosol | 4.2.1.59 | WP_021169314.1 | -
3-oxo-pimeloyl-[acp] methyl ester reductase | 3-Ketopimeloyl-ACP-methyl-esters + NADPH + H+ <=> NADP + 3-hydroxypimeloyl-ACP-methyl-esters | cytosol | 1.1.1.100 | WP_021171329.1 or WP_021167512.1 | -
RXN-11481 | 3-hydroxypimeloyl-ACP-methyl-esters => Enoylpimeloyl-ACP-methyl-esters + H2O | cytosol | 4.2.1.59 | WP_021169314.1 | -
biotin synthase | 2 S-Adenosyl-L-methionine + L-Cysteine + Dethiobiotin => L-Alanine + 2 L-Methionine + BIOT + 2 5'-Deoxyadenosine | cytosol | 2.8.1.6 | WP_021166999.1 or WP_021171450.1 | -